Membrane Lipid Metabolism in Escherichia coli str. K-12 substr. MG1655
Subsystem of iML1515_bdo_production (SystemsBioinformatics/CatProductsAnalysis), a genome-scale metabolic model of Escherichia coli str. K-12 substr. MG1655. It holds 43 reactions and 17 genes.
The model file names no subsystems; reactions are grouped by the subsystem or pathway that their identifiers have in BiGG, VMH, KEGG or MetaCyc, so a group may be only a fragment of its pathway.

- FAD + Stearoyl-CoA (n-C18:0CoA) <=> FADH2 + Trans-Octadec-2-enoyl-CoA in the cytosol. Acyl-CoA dehydrogenase (octadecanoyl-CoA), encoded by fadE [b0221]. Rhea 40846, 47240; MetaNetX MNXR95317.
- (S)-3-Hydroxyoctadecanoyl-CoA <=> H2O + Trans-Octadec-2-enoyl-CoA in the cytosol. 3-hydroxyacyl-CoA dehydratase (3-hydroxyoctadecanoyl-CoA) (EC 4.2.1.134, 4.2.1.17), encoded by fadJ [b2341] or fadB [b3846]. MetaNetX MNXR97893.
- Octadecenoyl-CoA (n-C18:1CoA) <=> Trans-Octadec-2-enoyl-CoA in the cytosol. 3-cis-2-trans-enoyl-CoA isomerase (EC 5.3.3.8), encoded by fadB [b3846]. MetaNetX MNXR96942.
- Dodecanoyl-CoA (n-C12:0CoA) + FAD <=> Trans-Dodec-2-enoyl-CoA + FADH2 in the cytosol. Acyl-CoA dehydrogenase (dodecanoyl-CoA) (EC 1.3.99.3, 1.3.99.-, 1.3.3.6, 1.3.8.8, 1.3.8.7), encoded by fadE [b0221]. Rhea 47298, 47296; KEGG R03857; MetaNetX MNXR95299.
- (S)-3-Hydroxydodecanoyl-CoA <=> Trans-Dodec-2-enoyl-CoA + H2O in the cytosol. 3-hydroxyacyl-CoA dehydratase (3-hydroxydodecanoyl-CoA) (EC 4.2.1.17, 4.2.1.74), encoded by fadJ [b2341] or fadB [b3846]. Rhea 31078, 31075; KEGG R04170; MetaNetX MNXR97890.
- FAD + Octanoyl-CoA (n-C8:0CoA) <=> FADH2 + Trans-Oct-2-enoyl-CoA in the cytosol. Acyl-CoA dehydrogenase (octanoyl-CoA) (EC 1.3.99.3, 1.3.99.-, 1.3.3.6, 1.3.8.8, 1.3.8.7), encoded by fadE [b0221]. Rhea 48182, 30945; KEGG R03777; MetaNetX MNXR95304.
- (S)-3-Hydroxyoctanoyl-CoA <=> H2O + Trans-Oct-2-enoyl-CoA in the cytosol. 3-hydroxyacyl-CoA dehydratase (3-hydroxyoctanoyl-CoA) (EC 4.2.1.17, 4.2.1.74), encoded by fadJ [b2341] or fadB [b3846]. Rhea 31202, 31200; KEGG R04746; MetaNetX MNXR97888.
- FAD + Hexanoyl-CoA (n-C6:0CoA) <=> FADH2 + Trans-Hex-2-enoyl-CoA in the cytosol. Acyl-CoA dehydrogenase (hexanoyl-CoA) (EC 1.3.99.3), encoded by fadE [b0221]. MetaNetX MNXR95303.
- (S)-3-Hydroxyhexanoyl-CoA <=> H2O + Trans-Hex-2-enoyl-CoA in the cytosol. 3-hydroxyacyl-CoA dehydratase (3-hydroxyhexanoyl-CoA) (EC 4.2.1.17, 4.2.1.74), encoded by fadJ [b2341] or fadB [b3846]. Rhea 30548, 30547; KEGG R04749; MetaNetX MNXR97886.
- Decanoyl-CoA (n-C10:0CoA) + FAD <=> Trans-Dec-2-enoyl-CoA + FADH2 in the cytosol. Acyl-CoA dehydrogenase (decanoyl-CoA) (EC 1.3.99.3), encoded by fadE [b0221]. MetaNetX MNXR95298.
- (S)-3-Hydroxydecanoyl-CoA <=> Trans-Dec-2-enoyl-CoA + H2O in the cytosol. 3-hydroxyacyl-CoA dehydratase (3-hydroxydecanoyl-CoA) (EC 4.2.1.17, 4.2.1.74), encoded by fadJ [b2341] or fadB [b3846]. Rhea 31193, 31191; KEGG R04744; MetaNetX MNXR97889.
- FAD + Tetradecanoyl-CoA (n-C14:0CoA) <=> FADH2 + Trans-Tetradec-2-enoyl-CoA in the cytosol. Acyl-CoA dehydrogenase (tetradecanoyl-CoA) (EC 1.3.99.3, 1.3.8.9, 1.3.99.-, 1.3.3.6, 1.3.8.8, 1.3.8.7), encoded by fadE [b0221]. Rhea 28361, 28358; KEGG R03990; MetaNetX MNXR95300.
- (S)-3-Hydroxytetradecanoyl-CoA <=> H2O + Trans-Tetradec-2-enoyl-CoA in the cytosol. 3-hydroxyacyl-CoA dehydratase (3-hydroxytetradecanoyl-CoA) (EC 4.2.1.17, 4.2.1.74), encoded by fadJ [b2341] or fadB [b3846]. Rhea 31173, 31171; KEGG R04740; MetaNetX MNXR97891.
- Tetradecenoyl-CoA (n-C14:1CoA) <=> Trans-Tetradec-2-enoyl-CoA in the cytosol. 3-cis-2-trans-enoyl-CoA isomerase (EC 5.3.3.8), encoded by fadB [b3846]. MetaNetX MNXR96940.
- 3-Oxooctadecanoyl-CoA + H+ + NADH <=> (S)-3-Hydroxyoctadecanoyl-CoA + NAD+ in the cytosol. 3-hydroxyacyl-CoA dehydrogenase (3-oxooctadecanoyl-CoA), peroxisomal (EC 1.1.1.35), encoded by fadB [b3846] or fadJ [b2341]. MetaNetX MNXR100549.
- 3-Oxooctadecanoyl-CoA + CoA <=> Acetyl-CoA + Palmitoyl-CoA (n-C16:0CoA) in the cytosol. Acetyl-CoA acyltransferase (hexadecanoyl-CoA), (r), encoded by fadI [b2342] or fadA [b3845]. Rhea 35282, 35280; MetaNetX MNXR95204.
- Acetyl-CoA + ATP + Bicarbonate => ADP + H+ + Malonyl CoA + Phosphate in the cytosol. Acetyl-CoA carboxylase (EC 6.4.1.2), encoded by accD [b2316] and accB [b3255] and accC [b3256] and accA [b0185]. Rhea 11308, 11311; KEGG R00742; MetaNetX MNXR95219.
- Acyl carrier protein + Malonyl CoA <=> CoA + Malonyl-[acyl-carrier protein] in the cytosol. Malonyl-CoA-ACP transacylase (EC 2.3.1.85, 2.3.1.86, 2.3.1.0, 2.3.1.39, 2.3.1.-), encoded by acpP [b1094] and fabD [b1092]. KEGG R01626; MetaNetX MNXR101421.
- Acetyl-ACP + H+ + Malonyl-[acyl-carrier protein] => Acyl carrier protein + Acetoacetyl-ACP + CO2 in the cytosol. Beta-ketoacyl-ACP synthase (EC 2.3.1.180, 2.3.1.85, 2.3.1.86, 2.3.1.179, 2.3.1.-, 2.3.1.41), encoded by fabB [b2323] or fabF [b1095]. KEGG R04355; MetaNetX MNXR100912.
- Acyl carrier protein + Acetyl-CoA <=> Acetyl-ACP + CoA in the cytosol. Acetyl-CoA ACP transacylase (EC 2.3.1.180, 2.3.1.85, 2.3.1.86, 2.3.1.179, 2.3.1.-, 2.3.1.38, 2.3.1.41), encoded by acpP [b1094] and fabH [b1091]. KEGG R01624; MetaNetX MNXR95376.
- H+ + Malonyl-[acyl-carrier protein] => Acetyl-ACP + CO2 in the cytosol. Malonyl-ACP decarboxylase (EC 4.1.1.87), encoded by fabB [b2323]. KEGG R09482; MetaNetX MNXR101327.
- Acetyl-CoA + H+ + Malonyl-[acyl-carrier protein] => Acetoacetyl-ACP + CO2 + CoA in the cytosol. Beta-ketoacyl-ACP synthase (2) (EC 2.3.1.180), encoded by fabH [b1091]. KEGG R10707; MetaNetX MNXR100913.
- Acetyl-CoA + Tetradecanoyl-CoA (n-C14:0CoA) <=> 3-Oxohexadecanoyl-CoA + CoA in the cytosol. Acetyl-CoA C-acyltransferase (tetradecanoyl-CoA) (r) (EC 2.3.1.9, 2.3.1.16, 2.3.1.155), encoded by fadI [b2342] or fadA [b3845]. Rhea 18163, 18164; KEGG R03991; MetaNetX MNXR95203.
- 3-Oxohexadecanoyl-CoA + H+ + NADH <=> (S)-3-Hydroxyhexadecanoyl-CoA + NAD+ in the cytosol. 3-hydroxyacyl-CoA dehydrogenase (3-oxohexadecanoyl-CoA) (EC 1.1.1.35, 1.1.1.211), encoded by fadJ [b2341] or fadB [b3846]. Rhea 31161, 31160; KEGG R04737; MetaNetX MNXR100548.
- (S)-3-Hydroxyhexadecanoyl-CoA <=> H2O + Trans-Hexadec-2-enoyl-CoA in the cytosol. 3-hydroxyacyl-CoA dehydratase (3-hydroxyhexadecanoyl-CoA) (EC 4.2.1.17, 4.2.1.74), encoded by fadJ [b2341] or fadB [b3846]. Rhea 31163, 31166; KEGG R04738; MetaNetX MNXR97892.
- FAD + Palmitoyl-CoA (n-C16:0CoA) <=> FADH2 + Trans-Hexadec-2-enoyl-CoA in the cytosol. Acyl-CoA dehydrogenase (hexadecanoyl-CoA) (EC 1.3.99.3, 1.3.8.9, 1.3.99.-, 1.3.3.6, 1.3.8.8, 1.3.8.7), encoded by fadE [b0221]. Rhea 43449, 30748; KEGG R01279; MetaNetX MNXR95301.
- Hexadecenoyl-CoA (n-C16:1CoA) <=> Trans-Hexadec-2-enoyl-CoA in the cytosol. 3-cis-2-trans-enoyl-CoA isomerase (EC 5.3.3.8), encoded by fadB [b3846]. MetaNetX MNXR96941.
- Acetyl-CoA + Butanoyl-CoA <=> 3-Oxohexanoyl-CoA + CoA in the cytosol. Acetyl-CoA C-acyltransferase (butanoyl-CoA) (r) (EC 2.3.1.9, 2.3.1.16), encoded by fadI [b2342] or fadA [b3845]. Rhea 31114, 31113; KEGG R01177; MetaNetX MNXR95196.
- 3-Oxohexanoyl-CoA + H+ + NADH <=> (S)-3-Hydroxyhexanoyl-CoA + NAD+ in the cytosol. 3-hydroxyacyl-CoA dehydrogenase (3-oxohexanoyl-CoA) (EC 1.1.1.35, 1.1.1.211), encoded by fadB [b3846] or fadJ [b2341]. Rhea 31145, 31144; KEGG R04748; MetaNetX MNXR100543.
- Acetyl-CoA + Hexanoyl-CoA (n-C6:0CoA) <=> 3-Oxooctanoyl-CoA + CoA in the cytosol. Acetyl-CoA C-acyltransferase (hexanoyl-CoA) (r) (EC 2.3.1.9), encoded by fadI [b2342] or fadA [b3845]. MetaNetX MNXR95197.
- 3-Oxooctanoyl-CoA + H+ + NADH <=> (S)-3-Hydroxyoctanoyl-CoA + NAD+ in the cytosol. 3-hydroxyacyl-CoA dehydrogenase (3-oxooctanoyl-CoA) (EC 1.1.1.35, 1.1.1.211), encoded by fadB [b3846] or fadJ [b2341]. Rhea 31196, 31198; KEGG R04745; MetaNetX MNXR100544.
- Acetyl-CoA + Octanoyl-CoA (n-C8:0CoA) <=> 3-Oxodecanoyl-CoA + CoA in the cytosol. Acetyl-CoA C-acyltransferase (octanoyl-CoA) (r) (EC 2.3.1.9, 2.3.1.16), encoded by fadI [b2342] or fadA [b3845]. Rhea 31087, 31089; KEGG R03778; MetaNetX MNXR95198.
- 3-Oxodecanoyl-CoA + H+ + NADH <=> (S)-3-Hydroxydecanoyl-CoA + NAD+ in the cytosol. 3-hydroxyacyl-CoA dehydrogenase (3-oxodecanoyl-CoA) (EC 1.1.1.35, 1.1.1.211), encoded by fadB [b3846] or fadJ [b2341]. Rhea 31190, 31187; KEGG R04743; MetaNetX MNXR100545.
- Acetyl-CoA + Decanoyl-CoA (n-C10:0CoA) <=> 3-Oxododecanoyl-CoA + CoA in the cytosol. Acetyl-CoA C-acyltransferase (decanoyl-CoA) (r) (EC 2.3.1.9), encoded by fadA [b3845] or fadI [b2342]. MetaNetX MNXR95199.
- 3-Oxododecanoyl-CoA + H+ + NADH <=> (S)-3-Hydroxydodecanoyl-CoA + NAD+ in the cytosol. 3-hydroxyacyl-CoA dehydrogenase (3-oxododecanoyl-CoA) (EC 1.1.1.35, 1.1.1.211), encoded by fadB [b3846] or fadJ [b2341]. Rhea 31182, 31181; KEGG R04741; MetaNetX MNXR100546.
- Acetyl-CoA + Dodecanoyl-CoA (n-C12:0CoA) <=> 3-Oxotetradecanoyl-CoA + CoA in the cytosol. Acetyl-CoA C-acyltransferase (dodecanoyl-CoA) (r) (EC 2.3.1.9, 2.3.1.16), encoded by fadI [b2342] or fadA [b3845]. Rhea 31093, 31094; KEGG R03858; MetaNetX MNXR95201.
- 3-Oxotetradecanoyl-CoA + H+ + NADH <=> (S)-3-Hydroxytetradecanoyl-CoA + NAD+ in the cytosol. 3-hydroxyacyl-CoA dehydrogenase (3-oxotetradecanoyl-CoA) (EC 1.1.1.35, 1.1.1.211), encoded by fadB [b3846] or fadJ [b2341]. Rhea 31169, 31167; KEGG R04739; MetaNetX MNXR100547.
- 2 Acetyl-CoA <=> Acetoacetyl-CoA + CoA in the cytosol. Acetyl-CoA C-acetyltransferase (EC 2.3.1.9), encoded by atoB [b2224] or fadI [b2342] or fadA [b3845]. Rhea 21038, 21037; KEGG R00238; MetaNetX MNXR95194.
- Acetoacetyl-CoA + H+ + NADH <=> (S)-3-Hydroxybutanoyl-CoA + NAD+ in the cytosol. 3-hydroxyacyl-CoA dehydrogenase (acetoacetyl-CoA) (EC 1.1.1.35), encoded by fadB [b3846] or fadJ [b2341]. Rhea 30801, 30802; KEGG R01975; MetaNetX MNXR100541.
- (S)-3-Hydroxybutanoyl-CoA <=> Crotonoyl-CoA + H2O in the cytosol. 3-hydroxyacyl-CoA dehydratase (3-hydroxybutanoyl-CoA) (EC 4.2.1.150, 4.2.1.17, 4.2.1.55), encoded by fadJ [b2341] or fadB [b3846]. Rhea 26559, 26558; KEGG R03026; MetaNetX MNXR97883.
- Crotonoyl-CoA + FADH2 => Butanoyl-CoA + FAD in the cytosol. Acyl-CoA dehydrogenase (butanoyl-CoA), encoded by ydiO [b1695].
- Butanoyl-CoA + FAD => Crotonoyl-CoA + FADH2 in the cytosol. Acyl-CoA dehydrogenase (butanoyl-CoA) (EC 1.3.99.3, 1.3.8.1, 1.3.99.-, 1.3.3.6, 1.3.8.7), encoded by fadE [b0221]. Rhea 24006, 30733; KEGG R01175; MetaNetX MNXR95302.
- Acetyl-CoA + Oxalate <=> Acetate + Oxalyl-CoA in the cytosol. Acetyl-CoA:oxalate CoA-transferase, encoded by yfdE [b2371].

Genes: fadJ, fadB, accD, accB, accC, accA, fabB, fabF, acpP, fabD, fabH, fadI, fadA, atoB, fadE, ydiO, yfdE